Organism: Rattus norvegicus
Category: Metabolic

## Summary
A triglyceride (TG, triacylglycerol, TAG, or triacylglyceride) is an ester derived from glycerol and three fatty acids. Triglycerides are the main constituents of body fat in humans and other animals, as well as vegetable fat. They are also present in the blood to enable the bidirectional transference of adipose fat and blood glucose from the liver, and are a major component of human skin oils (Wikipedia). De novo biosynthesis of triglycerides is also known as the phosphatidic acid pathway, and it is mainly associated with the liver and adipose tissue. All membrane-localized enzymes are coloured dark green in the image. First, dihydroxyacetone phosphate (or glycerone phosphate) from glycolysis is used by the cytosolic enzyme glycerol-3-phosphate dehydrogenase [NAD(+)] to synthesize sn-glycerol 3-phosphate. Second, the mitochondrial outer membrane enzyme glycerol-3-phosphate acyltransferase esterifies an acyl-group to the sn-1 position of sn-glycerol 3-phosphate to form 1-acyl-sn-glycerol 3-phosphate (lysophosphatidic acid or LPA). The next three steps are localized to the endoplasmic reticulum membrane. The enzyme 1-acyl-sn-glycerol-3-phosphate acyltransferase converts LPA into phosphatidic acid (1,2-diacyl-sn-glycerol 3-phosphate) by esterifying an acyl-group to the sn-2 position of the glycerol backbone. Next, magnesium-dependent phosphatidate phosphatase catalyzes the conversion of phosphatidic acid into diacylglycerol. Last, the enzyme diacylglycerol O-acyltransferase synthesizes triacylglycerol from diacylglycerol and a fatty acyl-CoA.

## Reactions and transport
1. NADH + Dihydroxyacetone phosphate + Hydrogen Ion => NAD + Glycerol 3-phosphate; enzyme: Glycerol-3-phosphate dehydrogenase [NAD(+)], cytoplasmic (Gpd1l)
2. Meadoyl-CoA + Glycerol 3-phosphate => Coenzyme A + LPA(20:3(5Z,8Z,11Z)/0:0); enzyme: Glycerol-3-phosphate acyltransferase 2, mitochondrial (Gpat2)
3. Transport: LPA(20:3(5Z,8Z,11Z)/0:0) [Mitochondrial Outer Membrane] => LPA(20:3(5Z,8Z,11Z)/0:0) [Endoplasmic Reticulum Membrane]
4. Docosanoyl-CoA + LPA(20:3(5Z,8Z,11Z)/0:0) => Coenzyme A + PA(20:3(5Z,8Z,11Z)/22:0); enzyme: 1-acylglycerol-3-phosphate O-acyltransferase 1
5. Water + PA(20:3(5Z,8Z,11Z)/22:0) => Phosphate + DG(20:3(5Z,8Z,11Z)/22:0/0:0); enzyme: Lipin 2
6. Clupanodonoyl-CoA + DG(20:3(5Z,8Z,11Z)/22:0/0:0) => Coenzyme A + TG(20:3(5Z,8Z,11Z)/22:0/22:5(7Z,10Z,13Z,16Z,19Z)); enzyme: Diacylglycerol O-acyltransferase (Dgat1)

## Linked pathways
Glycolysis via Dihydroxyacetone phosphate

## Proteins
Glycerol-3-phosphate dehydrogenase [NAD(+)] (Gpd1l, D3ZAP9); Glycerol-3-phosphate acyltransferase 2, mitochondrial (Gpat2, D3ZI76); 1-acylglycerol-3-phosphate O-acyltransferase 1; Lipin 2; Diacylglycerol O-acyltransferase 1 (Dgat1, Q9ERM3)

## Metabolites
Clupanodonoyl-CoA; Coenzyme A; DG(20:3(5Z,8Z,11Z)/22:0/0:0); Dihydroxyacetone phosphate; Docosanoyl-CoA; Glycerol 3-phosphate; Hydrogen Ion; LPA(20:3(5Z,8Z,11Z)/0:0); Meadoyl-CoA; NAD; NADH; PA(20:3(5Z,8Z,11Z)/22:0); Phosphate; TG(20:3(5Z,8Z,11Z)/22:0/22:5(7Z,10Z,13Z,16Z,19Z)); Water

Pathway: De Novo Triacylglycerol Biosynthesis TG(20:3(5Z,8Z,11Z)/22:0/22:5(7Z,10Z,13Z,16Z,19Z)) (SMP0091930, PW092951)